Organism: Mus musculus
Category: Metabolite Pathway / Metabolic
Propagated by homology from PW041641

Description
A triglyceride (TG, triacylglycerol, TAG, or triacylglyceride) is an ester derived from glycerol and three fatty acids. Triglycerides are the main constituents of body fat in humans and other animals, as well as vegetable fat. They are also present in the blood to enable the bidirectional transference of adipose fat and blood glucose from the liver, and are a major component of human skin oils. (Wikipedia) De novo biosynthesis of triglycerides is also known as the phosphatidic acid pathway, and it is mainly associated with the liver and adipose tissue. All membrane-localized enzymes are coloured dark green in the image. First, dihydroxyacetone phosphate (or glycerone phosphate) from glycolysis is used by the cytosolic enzyme glycerol-3-phosphate dehydrogenase [NAD(+)] to synthesize sn-glycerol 3-phosphate. Second, the mitochondrial outer membrane enzyme glycerol-3-phosphate acyltransferase esterifies an acyl-group to the sn-1 position of sn-glycerol 3-phosphate to form 1-acyl-sn-glycerol 3-phosphate (lysophosphatidic acid or LPA). The next three steps are localized to the endoplasmic reticulum membrane. The enzyme 1-acyl-sn-glycerol-3-phosphate acyltransferase converts LPA into phosphatidic acid (1,2-diacyl-sn-glycerol 3-phosphate) by esterifying an acyl-group to the sn-2 position of the glycerol backbone. Next, magnesium-dependent phosphatidate phosphatase catalyzes the conversion of phosphatidic acid into diacylglycerol. Last, the enzyme diacylglycerol O-acyltransferase synthesizes triacylglycerol from diacylglycerol and a fatty acyl-CoA.

Proteins
Glycerol-3-phosphate dehydrogenase [NAD(+)], cytoplasmic (Gpd1, P13707)

Metabolites
Coenzyme A; Decanoyl-CoA; DG(i-21:0/12:0/0:0); Dihydroxyacetone phosphate; Glycerol 3-phosphate; Hydrogen Ion; Isoheneicosanoyl-CoA; Lauroyl-CoA; LysoPA(i-21:0/0:0); NAD; NADH; PA(i-21:0/12:0); Phosphate; TG(i-21:0/12:0/10:0); Water

Reactions among these elements
1. Dihydroxyacetone phosphate + NADH => Glycerol 3-phosphate + NAD; catalyst: Glycerol-3-phosphate dehydrogenase [NAD(+)], cytoplasmic (Gpd1)
2. Isoheneicosanoyl-CoA + Glycerol 3-phosphate => Coenzyme A + LysoPA(i-21:0/0:0); catalyst: Glycerol-3-phosphate acyltransferase (Gpam)
3. LysoPA(i-21:0/0:0) + Lauroyl-CoA => Coenzyme A + PA(i-21:0/12:0); catalyst: 1-Acyl-sn-glycerol-3-phosphate acyltransferase (Agpat2)
4. PA(i-21:0/12:0) + Water => DG(i-21:0/12:0/0:0) + Phosphate; catalyst: Phosphatidate phosphatase (Lpin1)
5. DG(i-21:0/12:0/0:0) + Decanoyl-CoA => TG(i-21:0/12:0/10:0) + Coenzyme A; catalyst: Diacylglycerol O-acyltransferase

References
PMID 3027100, PMID 3755721, PMID 3015943, PMID 1721057, PMID 16682971, PMID 16141072, PMID 9299423, PMID 14656967, PMID 15367102, PMID 11792863, PMID 11138012, PMID 9789033

Pathway: De Novo Triacylglycerol Biosynthesis TG(i-21:0/12:0/10:0) (SMP0148115, PW149784)